One subsystem of AGORA2 Escherichia coli KTE15, a genome-scale metabolic model of Escherichia coli KTE15, version 2.01: 6 reactions and 8 genes.

reaction | equation | compartment | EC | gene rule | PMID
Carnityl-CoA dehydratse | L-Carnitinyl-CoA ⇌ crotonobetainyl-CoA + Water | cytosol | 4.2.1.149 | WP_000004399.1 or WCU_RS00835 | -
2,3-dihydroxybenzoate adenylate synthase | 2,3-Dihydroxybenzoate + ATP + proton → (2,3-Dihydroxybenzoyl)adenylate + Diphosphate | cytosol | 2.7.7.58 | WCU_RS22180 | -
Protein arginine iminohydrolase | L-Arginyl-Protein + Water + proton ⇌ Ammonium + Protein L-citrulline | cytosol | - | WCU_RS22815 | -
NADPH protein-disulfide oxidoreductase | Nicotinamide adenine dinucleotide phosphate + Protein dithiol ⇌ proton + Nicotinamide adenine dinucleotide phosphate - reduced + Protein disulfide | cytosol | - | WCU_RS02770 | -
triphosphoribosyl-dephospho-CoA synthase | ATP + Dephospho-CoA + proton ⇌ Adenine + 2-(5-triphosphoribosyl)-3-dephospho-CoA | cytosol | - | WCU_RS12640 or WP_001295473.1 | -
Peptide-methionine thioredoxin-disulfide S-oxidoreductase | Water + Peptide-L-methionine + Oxidized thioredoxin ⇌ Peptide-L-methionine (R)-S-oxide + Reduced thioredoxin | cytosol | - | WCU_RS16355 | -

Genes: WP_000004399.1, WCU_RS00835, WCU_RS22180, WCU_RS22815, WCU_RS02770, WCU_RS12640, WP_001295473.1, WCU_RS16355

Subsystem: Others